Pathway: Metabolic pathways - Lucilia cuprina (Australian sheep blowfly) (part 4 of 9)
KEGG pathway lcq01100
Organism: Lucilia cuprina (Australian sheep blowfly) (Eukaryotes > Animals > Insects > Diptera)
Projected from a reference pathway through KEGG orthologs, so not all of it need apply to this organism.
Only part of this genome's gene assignments is listed here.

Molting hormone biosynthesis, insects, 2,22,25-trideoxyecdysone => ecdysone => 20-hydroxyecdysone (module M01013, complete in this genome)
Step 4: Ecdysone <=> 20-Hydroxyecdysone. Ecdysone + Reduced acceptor + Oxygen <=> 20-Hydroxyecdysone + Acceptor + H2O (R02374, EC 1.14.99.22). Catalysed by ecdysone 20-monooxygenase: shd (111681384).

GDP-Man biosynthesis, Man => GDP-Man (module M01015, complete in this genome)
Step 1: D-Mannose <=> D-Mannose 6-phosphate. ATP + D-Mannose <=> ADP + D-Mannose 6-phosphate (R01326, EC 2.7.1.1). Catalysed by hexokinase: Hex-A, 111675221, 111690199, 111690239.
Step 2: D-Mannose 6-phosphate <=> D-Mannose 1-phosphate (R01818, EC 5.4.2.8). Catalysed by phosphomannomutase: Pmm2 (111675045).
Step 3: D-Mannose 1-phosphate <=> GDP-mannose. GTP + D-Mannose 1-phosphate <=> Diphosphate + GDP-mannose (R00885, EC 2.7.7.13). Catalysed by mannose-1-phosphate guanylyltransferase: Gmppa (111677485), Gmppb (111681829).

Polyamine biosynthesis, arginine => ornithine => putrescine (module M00134, complete in this genome)
Step 1: L-Arginine <=> L-Ornithine. L-Arginine + H2O <=> L-Ornithine + Urea (R00551, EC 3.5.3.1). Catalysed by arginase: arg (111676749).
Step 2: L-Ornithine <=> Putrescine. L-Ornithine <=> Putrescine + CO2 (R00670, EC 4.1.1.17). Catalysed by ornithine decarboxylase: 111682330.

GABA biosynthesis, eukaryotes, putrescine => GABA (module M00135, complete in this genome)
Step 1: Putrescine <=> N-Acetylputrescine. Reaction R01156.
Step 2: N-Acetylputrescine <=> N4-Acetylaminobutanal. N-Acetylputrescine + H2O + Oxygen <=> N4-Acetylaminobutanal + Ammonia + Hydrogen peroxide (R04025, EC 1.4.3.4). Catalysed by monoamine oxidase: shps (111690599).
Step 3: N4-Acetylaminobutanal <=> 4-Acetamidobutanoate. N4-Acetylaminobutanal + NAD+ + H2O <=> 4-Acetamidobutanoate + NADH + H+ (R05050, EC 1.2.1.3). Catalysed by aldehyde dehydrogenase (NAD+): Aldh (111678314), 111690156; aldehyde dehydrogenase family 7 member A1: Aldh7A1 (111687514).
Step 4: 4-Acetamidobutanoate <=> 4-Aminobutanoate. Reaction R01987.

Glutathione biosynthesis, glutamate => glutathione (module M00118, complete in this genome)
Step 1: L-Glutamate <=> gamma-L-Glutamyl-L-cysteine. ATP + L-Glutamate + L-Cysteine <=> ADP + Orthophosphate + gamma-L-Glutamyl-L-cysteine (R00894, EC 6.3.2.2). Catalysed by glutamate---cysteine ligase catalytic subunit: 111681015, Gclc (111685268); glutamate---cysteine ligase regulatory subunit: Gclm (111678263).
Step 2: gamma-L-Glutamyl-L-cysteine <=> Glutathione. ATP + gamma-L-Glutamyl-L-cysteine + Glycine <=> ADP + Orthophosphate + Glutathione (R00497, EC 6.3.2.3). Catalysed by glutathione synthase: 111685966.

Sphingosine degradation (module M00100, complete in this genome)
Step 1: Sphingosine <=> Sphingosine 1-phosphate. Sphingosine + ATP <=> Sphingosine 1-phosphate + ADP (R01926, EC 2.7.1.91). Catalysed by sphingosine kinase: Sk1 (111678615), Sk2 (111684621).
Step 2: Sphingosine 1-phosphate <=> Ethanolamine phosphate. Sphingosine 1-phosphate <=> Ethanolamine phosphate + Hexadecenal (R06516, EC 4.1.2.27). Catalysed by sphinganine-1-phosphate aldolase: Sply (111684399).

Glycogen degradation, glycogen => glucose-6P (module M00855, complete in this genome)
Step 1: Starch <=> D-Glucose 1-phosphate. Starch + Orthophosphate <=> Amylose + D-Glucose 1-phosphate (R02111, EC 2.4.1.1). Catalysed by glycogen phosphorylase: 111690734; glycogen debranching enzyme: 111685094.
Step 2: D-Glucose 1-phosphate <=> D-Glucose 6-phosphate (R08639, EC 5.4.2.2). Catalysed by phosphoglucomutase: Pgm1, Pgm2a.

GDP-L-Fuc biosynthesis, GDP-Man => GDP-L-Fuc (module M01016, complete in this genome)
Step 1: GDP-mannose <=> GDP-4-dehydro-6-deoxy-D-mannose. GDP-mannose <=> GDP-4-dehydro-6-deoxy-D-mannose + H2O (R00888, EC 4.2.1.47). Catalysed by GDPmannose 4,6-dehydratase: Gmd (111685218).
Step 2: GDP-4-dehydro-6-deoxy-D-mannose <=> GDP-L-fucose. GDP-L-fucose + NADP+ <=> GDP-4-dehydro-6-deoxy-D-mannose + NADPH + H+ (R05692, EC 1.1.1.271). Catalysed by GDP-L-fucose synthase: Gmer (111677854).

GPI-anchor biosynthesis, core oligosaccharide (module M00065, partly present)
Step 1: 1-Phosphatidyl-D-myo-inositol <=> (GlcNAc)1 (Ino-P)1. UDP-N-acetyl-D-glucosamine + 1-Phosphatidyl-D-myo-inositol <=> UDP + G00143 (R05916, EC 2.4.1.198). Catalysed by phosphatidylinositol N-acetylglucosaminyltransferase subunit A: PIG-A (111684200); phosphatidylinositol N-acetylglucosaminyltransferase subunit H: PIG-H (111689966); phosphatidylinositol N-acetylglucosaminyltransferase subunit C: PIG-C (111677634); phosphatidylinositol N-acetylglucosaminyltransferase subunit Q: PIG-Q (111681649); phosphatidylinositol N-acetylglucosaminyltransferase subunit P: PIG-P (111690299); dolichol phosphate-mannose biosynthesis regulatory protein: Dpm2 (111676590).
Step 2: (GlcNAc)1 (Ino-P)1 <=> (GlcN)1 (Ino-P)1. G00143 + H2O <=> G00144 + Acetate (R05917, EC 3.5.1.89). Catalysed by N-acetylglucosaminylphosphatidylinositol deacetylase: PIG-L (111684101).
Step 3: (GlcN)1 (Ino-P)1 <=> (GlcN)1 (Ino(acyl)-P)1. G00144 + Palmitoyl-CoA <=> G00145 + CoA (R05918, EC 2.3.-.-). Catalysed by glucosaminylphosphatidylinositol acyltransferase: 111681079.
Step 4: (GlcN)1 (Ino(acyl)-P)1 <=> (GlcN)1 (Ino(acyl)-P)1 (Man)1. Dolichyl phosphate D-mannose + G00145 <=> Dolichyl phosphate + G00146 (R05919, EC 2.4.1.-). Catalysed by GPI mannosyltransferase 1 subunit M: PIG-M (111679588); GPI mannosyltransferase 1 subunit X: PIG-X (111678570).
Step 5: (GlcN)1 (Ino(acyl)-P)1 (Man)1 <=> (GlcN)1 (Ino(acyl)-P)1 (Man)2. G00146 + Dolichyl phosphate D-mannose <=> G13128 + Dolichyl phosphate (R12350, EC 2.4.1.-). Catalysed by GPI mannosyltransferase 2: PIG-V (111683215).
Step 6: (GlcN)1 (Ino(acyl)-P)1 (Man)2 <=> (GlcN)1 (Ino(acyl)-P)1 (Man)2 (EtN)1 (P)1. G13128 + Phosphatidylethanolamine <=> G00148 + 1,2-Diacyl-sn-glycerol (R12351, EC 2.7.-.-). Catalysed by GPI ethanolamine phosphate transferase 1: PIG-N (111678134).
Step 7: (GlcN)1 (Ino(acyl)-P)1 (Man)2 (EtN)1 (P)1 <=> (GlcN)1 (Ino(acyl)-P)1 (Man)3 (EtN)1 (P)1. Dolichyl phosphate D-mannose + G00148 <=> Dolichyl phosphate + G00149 (R05922, EC 2.4.1.-). Catalysed by GPI mannosyltransferase 3: PIG-B (111683487).
Step 8: (GlcN)1 (Ino(acyl)-P)1 (Man)3 (EtN)1 (P)1 <=> (GlcN)1 (Ino(acyl)-P)1 (Man)3 (EtN)2 (P)2. Phosphatidylethanolamine + G00149 <=> 1,2-Diacyl-sn-glycerol + G13044 (R08107, EC 2.7.-.-). Catalysed by GPI ethanolamine phosphate transferase 2/3 subunit F: PIG-F (111676630); GPI ethanolamine phosphate transferase 3 subunit O: PIG-O (111675350).
Step 9: (GlcN)1 (Ino(acyl)-P)1 (Man)3 (EtN)2 (P)2 <=> (GlcN)1 (Ino(acyl)-P)1 (Man)3 (EtN)3 (P)3. Phosphatidylethanolamine + G13044 <=> 1,2-Diacyl-sn-glycerol + G13152 (R12702, EC 2.7.-.-). Catalysed by GPI ethanolamine phosphate transferase 2/3 subunit F: PIG-F; ethanolamine phosphate transferase 2 subunit G: PIG-G (111690308).

Photorespiration (module M00532, partly present)
Step 1: D-Ribulose 1,5-bisphosphate <=> 2-Phosphoglycolate + 3-Phospho-D-glycerate. Reaction R03140.
Step 2: 2-Phosphoglycolate <=> Glycolate. 2-Phosphoglycolate + H2O <=> Glycolate + Orthophosphate (R01334, EC 3.1.3.18). Catalysed by phosphoglycolate phosphatase: 111681203, 111681204, 111681217.
Step 3: Glycolate + Oxygen <=> Glyoxylate + Hydrogen peroxide (R00475, EC 1.1.3.15). Catalysed by (S)-2-hydroxy-acid oxidase: Hao (111682419).
Step 4: Hydrogen peroxide => Oxygen. 2 Hydrogen peroxide <=> Oxygen + 2 H2O (R00009, EC 1.11.1.6). Catalysed by catalase: 111677427, 111687713.
Step 5: From the product of step 3: Glyoxylate + L-Glutamate <=> 2-Oxoglutarate + Glycine. Glycine + 2-Oxoglutarate <=> Glyoxylate + L-Glutamate (R00372, EC 2.6.1.44). Catalysed by alanine-glyoxylate transaminase / (R)-3-amino-2-methylpropionate-pyruvate transaminase: 111682457; alanine-glyoxylate transaminase / serine-glyoxylate transaminase / serine-pyruvate transaminase: Agxt (111687771).
* Alternative to step 5: Glyoxylate <=> Glycine. L-Alanine + Glyoxylate <=> Pyruvate + Glycine (R00369, EC 2.6.1.44). Catalysed by alanine-glyoxylate transaminase / (R)-3-amino-2-methylpropionate-pyruvate transaminase: 111682457; alanine-glyoxylate transaminase / serine-glyoxylate transaminase / serine-pyruvate transaminase: Agxt.
Step 6: Glycine <=> L-Serine. 5,10-Methylenetetrahydrofolate + Glycine + H2O <=> Tetrahydrofolate + L-Serine (R00945, EC 2.1.2.1). Catalysed by glycine hydroxymethyltransferase: Shmt (111678957).
Step 7: L-Serine + Glyoxylate <=> Hydroxypyruvate + Glycine (R00588, EC 2.6.1.45). Catalysed by alanine-glyoxylate transaminase / serine-glyoxylate transaminase / serine-pyruvate transaminase: Agxt.
Step 8: Hydroxypyruvate <=> D-Glycerate. D-Glycerate + NAD+ <=> Hydroxypyruvate + NADH + H+ (R01388, EC 1.1.1.81). Catalysed by glyoxylate/hydroxypyruvate reductase: 111682689. Alternatively: D-Glycerate + NADP+ <=> Hydroxypyruvate + NADPH + H+ (R01392, EC 1.1.1.79, 1.1.1.81). Catalysed by glyoxylate/hydroxypyruvate reductase: 111682689.
Step 9: D-Glycerate <=> 3-Phospho-D-glycerate. Reaction R01514.
Step 10: From the product of step 7: Glycine <=> Ammonia. Reaction R01221 (111690874, 111681234, 111689798, ppl), as in step 4 of module M00621.

Tetrahydrofolate biosynthesis, GTP => THF (module M00126, partly present)
Step 1: GTP <=> Formamidopyrimidine nucleoside triphosphate. Reaction R00428 (Pu), as in step 1 of module M00842.
Step 2: Formamidopyrimidine nucleoside triphosphate <=> 2,5-Diaminopyrimidine nucleoside triphosphate. Reaction R05046 (Pu), as in step 2 of module M00842.
Step 3: 2,5-Diaminopyrimidine nucleoside triphosphate <=> 2,5-Diamino-6-(5'-triphosphoryl-3',4'-trihydroxy-2'-oxopentyl)-amino-4-oxopyrimidine. Reaction R05048 (Pu), as in step 3 of module M00842.
Step 4: 2,5-Diamino-6-(5'-triphosphoryl-3',4'-trihydroxy-2'-oxopentyl)-amino-4-oxopyrimidine <=> 7,8-Dihydroneopterin 3'-triphosphate. Reaction R04639 (Pu), as in step 4 of module M00842.
Step 5: 7,8-Dihydroneopterin 3'-triphosphate <=> Dihydroneopterin phosphate. Reaction R04638.
Step 6: Dihydroneopterin phosphate <=> 7,8-Dihydroneopterin. Reaction R04621.
* Alternative to steps 5-6: 7,8-Dihydroneopterin 3'-triphosphate <=> 7,8-Dihydroneopterin. 7,8-Dihydroneopterin 3'-triphosphate + 3 H2O <=> 7,8-Dihydroneopterin + 3 Orthophosphate (R04620, EC 3.1.3.1). Catalysed by alkaline phosphatase: 111675246, 111675253, Alp9 (111677358), Alp10 (111677360), Alp5 (111678269), 111679392, 111679401, 111679410, 111679411, Alp4 (111681553), Alp12 (111682580), Alp13 (111684254), 111686159, Alp6 (111689778), Alp11 (124418937).
Step 7: 7,8-Dihydroneopterin <=> 6-(Hydroxymethyl)-7,8-dihydropterin. Reaction R03504.
Step 8: 6-(Hydroxymethyl)-7,8-dihydropterin <=> 6-Hydroxymethyl-7,8-dihydropterin diphosphate. Reaction R03503.
Step 9: From the product of step 7: 6-(Hydroxymethyl)-7,8-dihydropterin <=> Dihydropteroate. Reaction R03066.
Step 10: From the product of step 8: 6-Hydroxymethyl-7,8-dihydropterin diphosphate <=> Dihydropteroate. Reaction R03067.
Step 11: Dihydropteroate <=> Dihydrofolate. ATP + Dihydropteroate + L-Glutamate <=> ADP + Orthophosphate + Dihydrofolate (R02237, EC 6.3.2.17). Catalysed by folylpolyglutamate synthase: 111689047.
Step 12: Dihydrofolate <=> Tetrahydrofolate. Tetrahydrofolate + NAD+ <=> Dihydrofolate + NADH + H+ (R00936, EC 1.5.1.3). Catalysed by dihydrofolate reductase: Dhfr (111680160). Alternatively: Tetrahydrofolate + NADP+ <=> Dihydrofolate + NADPH + H+ (R00939, EC 1.5.1.3). Catalysed by dihydrofolate reductase: Dhfr.

Lysine degradation, lysine => saccharopine => acetoacetyl-CoA (module M00032, partly present)
Step 1: L-Lysine <=> N6-(L-1,3-Dicarboxypropyl)-L-lysine. N6-(L-1,3-Dicarboxypropyl)-L-lysine + NADP+ + H2O <=> L-Lysine + 2-Oxoglutarate + NADPH + H+ (R00716, EC 1.5.1.8). Catalysed by alpha-aminoadipic semialdehyde synthase: 111679431.
Step 2: N6-(L-1,3-Dicarboxypropyl)-L-lysine <=> L-2-Aminoadipate 6-semialdehyde. N6-(L-1,3-Dicarboxypropyl)-L-lysine + NAD+ + H2O <=> L-Glutamate + L-2-Aminoadipate 6-semialdehyde + NADH + H+ (R02313, EC 1.5.1.9). Catalysed by alpha-aminoadipic semialdehyde synthase: 111679431.
Step 3: L-2-Aminoadipate 6-semialdehyde <=> L-2-Aminoadipate. L-2-Aminoadipate 6-semialdehyde + NAD+ + H2O <=> L-2-Aminoadipate + NADH + H+ (R03102, EC 1.2.1.31). Catalysed by aldehyde dehydrogenase family 7 member A1: Aldh7A1. Alternatively: L-2-Aminoadipate 6-semialdehyde + NADP+ + H2O <=> L-2-Aminoadipate + NADPH + H+ (R03103, EC 1.2.1.31). Catalysed by aldehyde dehydrogenase family 7 member A1: Aldh7A1.
Step 4: L-2-Aminoadipate <=> 2-Oxoadipate. Reaction R01939.
Step 5: 2-Oxoadipate + Enzyme N6-(lipoyl)lysine => [Dihydrolipoyllysine-residue succinyltransferase] S-glutaryldihydrolipoyllysine. 2-Oxoadipate + Enzyme N6-(lipoyl)lysine <=> [Dihydrolipoyllysine-residue succinyltransferase] S-glutaryldihydrolipoyllysine + CO2 (R01940, EC 1.2.4.-). Catalysed by 2-oxoadipate dehydrogenase E1 component: 111681550. Alternatively: 2-Oxoadipate + Thiamin diphosphate <=> 4-Carboxy-1-hydroxybutyryl-ThPP + CO2 (R13166, EC 1.2.4.-). Catalysed by 2-oxoadipate dehydrogenase E1 component: 111681550. Then: 4-Carboxy-1-hydroxybutyryl-ThPP + Enzyme N6-(lipoyl)lysine <=> [Dihydrolipoyllysine-residue succinyltransferase] S-glutaryldihydrolipoyllysine + Thiamin diphosphate (R13167, EC 1.2.4.-). Catalysed by 2-oxoadipate dehydrogenase E1 component: 111681550.
Step 6: [Dihydrolipoyllysine-residue succinyltransferase] S-glutaryldihydrolipoyllysine => Glutaryl-CoA. Glutaryl-CoA + Enzyme N6-(dihydrolipoyl)lysine <=> CoA + [Dihydrolipoyllysine-residue succinyltransferase] S-glutaryldihydrolipoyllysine (R02571, EC 2.3.1.61). Catalysed by 2-oxoglutarate dehydrogenase E2 component (dihydrolipoamide succinyltransferase): 111683234.
* Alternative to steps 5-6: 2-Oxoadipate <=> Glutaryl-CoA. 2-Oxoadipate + CoA + NAD+ <=> Glutaryl-CoA + CO2 + NADH + H+ (R01933, EC 1.2.1.-). Catalysed by dihydrolipoyl dehydrogenase: 111681234; 2-oxoglutarate dehydrogenase E2 component (dihydrolipoamide succinyltransferase): 111683234; 2-oxoadipate dehydrogenase E1 component: 111681550.
Step 7: New starting compound: Enzyme N6-(dihydrolipoyl)lysine <=> Enzyme N6-(lipoyl)lysine. Reaction R07618 (111681234), as in step 6 of module M00009.
Step 8: From the product of step 6: Glutaryl-CoA <=> Crotonoyl-CoA. Glutaryl-CoA + Electron-transferring flavoprotein <=> Crotonoyl-CoA + Reduced electron-transferring flavoprotein + CO2 (R02488, EC 1.3.8.6). Catalysed by glutaryl-CoA dehydrogenase: 111675125.
Step 9: Crotonoyl-CoA <=> (S)-3-Hydroxybutanoyl-CoA. Reaction R03026 (111680300, 111680306, Mtpalpha), as in step 26 of module M00087.
Step 10: (S)-3-Hydroxybutanoyl-CoA <=> Acetoacetyl-CoA. Reaction R01975.

Heparan sulfate degradation (module M00078, partly present)
Step 1: Heparan sulfate <=> (GlcA)2 (GlcN)1 (GlcNAc)1 (LIdoA)1 (S)4. Reaction R07811.
Step 2: (GlcA)2 (GlcN)1 (GlcNAc)1 (LIdoA)1 (S)4 <=> (GlcA)2 (GlcN)1 (GlcNAc)1 (LIdoA)1 (S)3. G13034 + H2O <=> G13035 + Sulfate (R07812, EC 3.1.6.13). Catalysed by iduronate 2-sulfatase: Ids (111690708).
Step 3: (GlcA)2 (GlcN)1 (GlcNAc)1 (LIdoA)1 (S)3 <=> (GlcA)2 (GlcN)1 (GlcNAc)1 (S)3. G13035 + H2O <=> G13036 + L-Iduronic acid (R07813, EC 3.2.1.76). Catalysed by L-iduronidase: 111676858.
Step 4: (GlcA)2 (GlcN)1 (GlcNAc)1 (S)3 <=> (GlcA)2 (GlcN)1 (GlcNAc)1 (S)2. G13036 + H2O <=> G13037 + Sulfate (R07814, EC 3.10.1.1). Catalysed by N-sulfoglucosamine sulfohydrolase: Sgsh (111690399).
Step 5: (GlcA)2 (GlcN)1 (GlcNAc)1 (S)2 <=> (GlcA)2 (GlcNAc)2 (S)2. Acetyl-CoA + G13037 <=> CoA + G13038 (R07815, EC 2.3.1.78). Catalysed by heparan-alpha-glucosaminide N-acetyltransferase: 111684197.
Step 6: (GlcA)2 (GlcNAc)2 (S)2 <=> (GlcA)2 (GlcNAc)1 (S)2. G13038 + H2O <=> G13039 + N-Acetyl-D-glucosamine (R07816, EC 3.2.1.50). Catalysed by alpha-N-acetylglucosaminidase: Naglu (111691033).
Step 7: (GlcA)2 (GlcNAc)1 (S)2 <=> (GlcA)2 (GlcNAc)1 (S)1. Reaction R07817.
Step 8: (GlcA)2 (GlcNAc)1 (S)1 <=> (GlcA)1 (GlcNAc)1 (S)1. G13040 + H2O <=> G09660 + D-Glucuronate (R07818, EC 3.2.1.31). Catalysed by beta-glucuronidase: 111679349, 111679351.
Step 9: (GlcA)1 (GlcNAc)1 (S)1 <=> (GlcA)1 (GlcNAc)1. G09660 + H2O <=> G02632 + Sulfate (R07819, EC 3.1.6.14). Catalysed by N-acetylglucosamine-6-sulfatase: 111691039.

De novo pyrimidine biosynthesis, glutamine (+ PRPP) => UMP (module M00051, partly present)
Step 1: L-Glutamine <=> Carbamoyl phosphate. 2 ATP + L-Glutamine + HCO3- + H2O <=> 2 ADP + Orthophosphate + L-Glutamate + Carbamoyl phosphate (R00575, EC 6.3.5.5). Catalysed by carbamoyl-phosphate synthase / aspartate carbamoyltransferase / dihydroorotase: rudimentary (111674829).
Step 2: Carbamoyl phosphate <=> N-Carbamoyl-L-aspartate. Carbamoyl phosphate + L-Aspartate <=> Orthophosphate + N-Carbamoyl-L-aspartate (R01397, EC 2.1.3.2). Catalysed by carbamoyl-phosphate synthase / aspartate carbamoyltransferase / dihydroorotase: rudimentary.
Step 3: N-Carbamoyl-L-aspartate <=> (S)-Dihydroorotate. (S)-Dihydroorotate + H2O <=> N-Carbamoyl-L-aspartate (R01993, EC 3.5.2.3). Catalysed by carbamoyl-phosphate synthase / aspartate carbamoyltransferase / dihydroorotase: rudimentary.
Step 4: (S)-Dihydroorotate <=> Orotate. (S)-Dihydroorotate + Quinone <=> Orotate + Hydroquinone (R01868, EC 1.3.5.2). Catalysed by dihydroorotate dehydrogenase: Dhod (111688306).
Step 5: Orotate + 5-Phospho-alpha-D-ribose 1-diphosphate <=> Orotidine 5'-phosphate. Orotidine 5'-phosphate + Diphosphate <=> Orotate + 5-Phospho-alpha-D-ribose 1-diphosphate (R01870, EC 2.4.2.10). Catalysed by uridine monophosphate synthetase: r-l (111687601).
Step 6: Orotidine 5'-phosphate <=> UMP. Orotidine 5'-phosphate <=> UMP + CO2 (R00965, EC 4.1.1.23). Catalysed by uridine monophosphate synthetase: r-l.

beta-Oxidation, peroxisome, tri/dihydroxycholestanoyl-CoA => choloyl/chenodeoxycholoyl-CoA (module M00862, partly present)
Step 1: (25S)-3alpha,7alpha,12alpha-Trihydroxy-5beta-cholestan-26-oyl-CoA <=> (24E)-3alpha,7alpha,12alpha-Trihydroxy-5beta-cholest-24-enoyl-CoA. Reaction R08735.
Step 2: (24E)-3alpha,7alpha,12alpha-Trihydroxy-5beta-cholest-24-enoyl-CoA <=> (24R,25R)-3alpha,7alpha,12alpha,24-Tetrahydroxy-5beta-cholestanoyl-CoA. (24R,25R)-3alpha,7alpha,12alpha,24-Tetrahydroxy-5beta-cholestanoyl-CoA <=> (24E)-3alpha,7alpha,12alpha-Trihydroxy-5beta-cholest-24-enoyl-CoA + H2O (R04813, EC 4.2.1.107). Catalysed by (3R)-3-hydroxyacyl-CoA dehydrogenase / 3a,7a,12a-trihydroxy-5b-cholest-24-enoyl-CoA hydratase / enoyl-CoA hydratase 2: Mfe2.
Step 3: (24R,25R)-3alpha,7alpha,12alpha,24-Tetrahydroxy-5beta-cholestanoyl-CoA <=> 3alpha,7alpha,12alpha-Trihydroxy-5beta-24-oxocholestanoyl-CoA. (24R,25R)-3alpha,7alpha,12alpha,24-Tetrahydroxy-5beta-cholestanoyl-CoA + NAD+ <=> 3alpha,7alpha,12alpha-Trihydroxy-5beta-24-oxocholestanoyl-CoA + NADH + H+ (R04812, EC 1.1.1.-). Catalysed by (3R)-3-hydroxyacyl-CoA dehydrogenase / 3a,7a,12a-trihydroxy-5b-cholest-24-enoyl-CoA hydratase / enoyl-CoA hydratase 2: Mfe2.
Step 4: 3alpha,7alpha,12alpha-Trihydroxy-5beta-24-oxocholestanoyl-CoA <=> Choloyl-CoA. Propanoyl-CoA + Choloyl-CoA <=> CoA + 3alpha,7alpha,12alpha-Trihydroxy-5beta-24-oxocholestanoyl-CoA (R03719, EC 2.3.1.176). Catalysed by sterol carrier protein 2: ScpX.
Step 5: New starting compound: (25S)-3alpha,7alpha-Dihydroxy-5beta-cholestanoyl-CoA <=> (24E)-3alpha,7alpha-Dihydroxy-5beta-cholest-24-enoyl-CoA. Reaction R08740.
Step 6: (24E)-3alpha,7alpha-Dihydroxy-5beta-cholest-24-enoyl-CoA <=> (24R,25R)-3alpha,7alpha,24-Trihydroxy-5beta-cholestanoyl-CoA. (24E)-3alpha,7alpha-Dihydroxy-5beta-cholest-24-enoyl-CoA + H2O <=> (24R,25R)-3alpha,7alpha,24-Trihydroxy-5beta-cholestanoyl-CoA (R04809, EC 4.2.1.107). Catalysed by (3R)-3-hydroxyacyl-CoA dehydrogenase / 3a,7a,12a-trihydroxy-5b-cholest-24-enoyl-CoA hydratase / enoyl-CoA hydratase 2: Mfe2.
Step 7: (24R,25R)-3alpha,7alpha,24-Trihydroxy-5beta-cholestanoyl-CoA <=> 3alpha,7alpha-Dihydroxy-5beta-24-oxocholestanoyl-CoA. (24R,25R)-3alpha,7alpha,24-Trihydroxy-5beta-cholestanoyl-CoA + NAD+ <=> 3alpha,7alpha-Dihydroxy-5beta-24-oxocholestanoyl-CoA + NADH + H+ (R04810, EC 1.1.1.-). Catalysed by (3R)-3-hydroxyacyl-CoA dehydrogenase / 3a,7a,12a-trihydroxy-5b-cholest-24-enoyl-CoA hydratase / enoyl-CoA hydratase 2: Mfe2.
Step 8: 3alpha,7alpha-Dihydroxy-5beta-24-oxocholestanoyl-CoA <=> Chenodeoxycholoyl-CoA. Propanoyl-CoA + Chenodeoxycholoyl-CoA <=> CoA + 3alpha,7alpha-Dihydroxy-5beta-24-oxocholestanoyl-CoA (R04811, EC 2.3.1.176). Catalysed by sterol carrier protein 2: ScpX.

Heme biosynthesis, bacteria, glutamyl-tRNA => coproporphyrin III => heme (module M00926, partly present)
Step 1: L-Glutamyl-tRNA(Glu) <=> (S)-4-Amino-5-oxopentanoate. Reaction R04109.
Step 2: (S)-4-Amino-5-oxopentanoate <=> 5-Aminolevulinate. Reaction R02272.
Step 3: 5-Aminolevulinate <=> Porphobilinogen. Reaction R00036 (111677593), as in step 2 of module M00868.
Step 4: Porphobilinogen <=> Hydroxymethylbilane. Reaction R00084 (l(3)02640), as in step 3 of module M00868.
Step 5: Hydroxymethylbilane <=> Uroporphyrinogen III. Reaction R03165 (Uros1), as in step 4 of module M00868.
Step 6: Uroporphyrinogen III <=> Coproporphyrinogen III. Reaction R03197 (Urod), as in step 5 of module M00868.
Step 7: Coproporphyrinogen III <=> Coproporphyrin III. Coproporphyrinogen III + 3 Oxygen <=> Coproporphyrin III + 3 Hydrogen peroxide (R04178, EC 1.3.3.15). Catalysed by protoporphyrinogen/coproporphyrinogen III oxidase: Ppox.
Step 8: Coproporphyrin III <=> Fe-coproporphyrin III. Fe-coproporphyrin III + 2 H+ <=> Coproporphyrin III + Fe2+ (R11329, EC 4.99.1.9). Catalysed by protoporphyrin/coproporphyrin ferrochelatase: FeCH.
Step 9: Fe-coproporphyrin III <=> Heme. Reaction R11522.

Purine degradation, xanthine => urea (module M00546, partly present)
Step 1: Xanthine <=> Urate. Reaction R02103 (111674521, 111674526, ry), as in step 7 of module M00958. Alternatively: Reaction R02107 (111674521, 111674526, ry), as in step 7 of module M00958.
Step 2: Urate <=> 5-Hydroxyisourate. Urate + Oxygen + H2O <=> 5-Hydroxyisourate + Hydrogen peroxide (R02106, EC 1.7.3.3). Catalysed by urate oxidase: Uro (111689741).
Step 3: 5-Hydroxyisourate <=> 5-Hydroxy-2-oxo-4-ureido-2,5-dihydro-1H-imidazole-5-carboxylate. 5-Hydroxyisourate + H2O <=> 5-Hydroxy-2-oxo-4-ureido-2,5-dihydro-1H-imidazole-5-carboxylate (R06601, EC 3.5.2.17). Catalysed by 5-hydroxyisourate hydrolase: 111680310.
Step 4: 5-Hydroxy-2-oxo-4-ureido-2,5-dihydro-1H-imidazole-5-carboxylate <=> (S)-Allantoin. Reaction R06604.
Step 5: (S)-Allantoin <=> Allantoate. (S)-Allantoin + H2O <=> Allantoate (R02425, EC 3.5.2.5). Catalysed by allantoinase: 111674927.
Step 6: Allantoate <=> Urea. Reaction R02422.

N-glycan biosynthesis, complex type (module M00075, partly present)
Step 1: (GlcNAc)3 (Man)5 (Asn)1 <=> (GlcNAc)3 (Man)3 (Asn)1. G00013 + 2 H2O <=> G00014 + 2 alpha-D-Mannose (R05984, EC 3.2.1.114). Catalysed by alpha-mannosidase II: alpha-Man-IIa (111685869).
Step 2: (GlcNAc)3 (Man)3 (Asn)1 <=> (GlcNAc)4 (Man)3 (Asn)1. UDP-N-acetyl-D-glucosamine + G00014 <=> UDP + G00015 (R05985, EC 2.4.1.143). Catalysed by alpha-1,6-mannosyl-glycoprotein beta-1,2-N-acetylglucosaminyltransferase: Mgat2 (111685972).
Step 3: (GlcNAc)4 (Man)3 (Asn)1 <=> (GlcNAc)5 (Man)3 (Asn)1. UDP-N-acetyl-D-glucosamine + G00015 <=> UDP + G00019 (R05986, EC 2.4.1.144). Catalysed by beta-1,4-mannosyl-glycoprotein beta-1,4-N-acetylglucosaminyltransferase: 111686307.
Step 4: From the product of step 2: (GlcNAc)4 (Man)3 (Asn)1 <=> (GlcNAc)5 (Man)3 (Asn)1. UDP-N-acetyl-D-glucosamine + G00015 <=> UDP + G00020 (R05987, EC 2.4.1.145). Catalysed by alpha-1,3-mannosylglycoprotein beta-1,4-N-acetylglucosaminyltransferase A/B: Mgat4a (111687668).
Step 5: (GlcNAc)5 (Man)3 (Asn)1 <=> (GlcNAc)6 (Man)3 (Asn)1. Reaction R05991.
Step 6: (GlcNAc)6 (Man)3 (Asn)1 <=> (GlcNAc)7 (Man)3 (Asn)1. Reaction R05992.
Step 7: From the product of step 2: (GlcNAc)4 (Man)3 (Asn)1 <=> Core fucose. GDP-L-fucose + G00015 <=> GDP + Core fucose (R05988, EC 2.4.1.68). Catalysed by glycoprotein 6-alpha-L-fucosyltransferase: FucT6 (111687952).
Step 8: Core fucose <=> (Gal)2 (GlcNAc)4 (LFuc)1 (Man)3 (Asn)1. Reaction R05989.
Step 9: (Gal)2 (GlcNAc)4 (LFuc)1 (Man)3 (Asn)1 <=> DS 3. Reaction R05990.

NAD biosynthesis, tryptophan => quinolinate => NAD (module M00912, partly present)
Step 1: L-Tryptophan <=> L-Formylkynurenine. L-Tryptophan + Oxygen <=> L-Formylkynurenine (R00678, EC 1.13.11.11). Catalysed by tryptophan 2,3-dioxygenase: vermilion (111688806).
Step 2: L-Formylkynurenine <=> L-Kynurenine. L-Formylkynurenine + H2O <=> Formate + L-Kynurenine (R01959, EC 3.5.1.9). Catalysed by arylformamidase: 111677541.
Step 3: L-Kynurenine <=> 3-Hydroxy-L-kynurenine. L-Kynurenine + Oxygen + NADPH + H+ <=> 3-Hydroxy-L-kynurenine + NADP+ + H2O (R01960, EC 1.14.13.9). Catalysed by kynurenine 3-monooxygenase: cn (111689037).
Step 4: 3-Hydroxy-L-kynurenine <=> 3-Hydroxyanthranilate. Reaction R02668.
Step 5: 3-Hydroxyanthranilate <=> 2-Amino-3-carboxymuconate semialdehyde. Reaction R02665.
Step 6: 2-Amino-3-carboxymuconate semialdehyde <=> Quinolinate. Quinolinate + H2O <=> 2-Amino-3-carboxymuconate semialdehyde (R04293). Non-enzymatic.
Step 7: Quinolinate <=> Nicotinate D-ribonucleotide. Reaction R03348.
Step 8: Nicotinate D-ribonucleotide <=> Deamino-NAD+. ATP + Nicotinate D-ribonucleotide <=> Diphosphate + Deamino-NAD+ (R03005, EC 2.7.7.1, 2.7.7.18). Catalysed by nicotinamide mononucleotide adenylyltransferase: Nmnat (111681593).
Step 9: Deamino-NAD+ <=> NAD+. ATP + Deamino-NAD+ + L-Glutamine + H2O <=> AMP + Diphosphate + NAD+ + L-Glutamate (R00257, EC 6.3.5.1). Catalysed by NAD+ synthase (glutamine-hydrolysing): Nadsyn (111686894).

Juvenile hormone biosynthesis, insects, farnesyl-PP => juvenile hormone III (module M01047, partly present)
Step 1: trans,trans-Farnesyl diphosphate <=> (2E,6E)-Farnesol. trans,trans-Farnesyl diphosphate + 2 H2O <=> (2E,6E)-Farnesol + 2 Orthophosphate (R08144, EC 3.1.3.-). Catalysed by farnesyl diphosphate phosphatase: 111682130, 111682132, 111682133.
Step 2: (2E,6E)-Farnesol <=> 2-trans,6-trans-Farnesal. (2E,6E)-Farnesol + NADP+ <=> 2-trans,6-trans-Farnesal + NADPH + H+ (R03264, EC 1.1.1.216). Catalysed by NADP+-dependent farnesol dehydrogenase: 111678705, 111678707, 111679995, 111679996, 111679997, 111679998, 111681916, 111682725, 111683024, 111683775, 111683933, 111686785, 111686935, 111686937, 111686938, 111686940, 111686941.
Step 3: 2-trans,6-trans-Farnesal <=> Farnesoic acid. 2-trans,6-trans-Farnesal + NAD+ + H2O <=> Farnesoic acid + NADH + H+ (R08146, EC 1.2.1.3). Catalysed by aldehyde dehydrogenase (NAD+): Aldh, 111690156.
Step 4: Farnesoic acid <=> Methyl farnesoate. Farnesoic acid + S-Adenosyl-L-methionine <=> Methyl farnesoate + S-Adenosyl-L-homocysteine (R08147, EC 2.1.1.325). Catalysed by juvenile hormone-III synthase: jhamt (111683712).
Step 5: Methyl farnesoate <=> Juvenile hormone III. Reaction R08148.
Step 6: From the product of step 3: Farnesoic acid <=> Juvenile hormone III acid. Reaction R10925.
Step 7: Juvenile hormone III acid <=> Juvenile hormone III. Juvenile hormone III acid + S-Adenosyl-L-methionine <=> Juvenile hormone III + S-Adenosyl-L-homocysteine (R08151, EC 2.1.1.325). Catalysed by juvenile hormone-III synthase: jhamt.

Catecholamine biosynthesis, tyrosine => dopamine => noradrenaline => adrenaline (module M00042, partly present)
Step 1: L-Tyrosine <=> 3,4-Dihydroxy-L-phenylalanine. L-Tyrosine + Oxygen <=> 3,4-Dihydroxy-L-phenylalanine + H2O (R00731, EC 1.14.18.1). Catalysed by tyrosinase: 111686529, 111687025. Alternatively: Tetrahydrobiopterin + L-Tyrosine + Oxygen <=> 3,4-Dihydroxy-L-phenylalanine + Dihydrobiopterin + H2O (R01815, EC 1.14.16.2). Catalysed by tyrosine 3-monooxygenase: ple (111683620).
Step 2: 3,4-Dihydroxy-L-phenylalanine <=> Dopamine. 3,4-Dihydroxy-L-phenylalanine <=> Dopamine + CO2 (R02080, EC 4.1.1.28). Catalysed by aromatic-L-amino-acid/L-tryptophan decarboxylase: 111686140.
Step 3: Dopamine <=> L-Noradrenaline. Dopamine + 2 Ascorbate + Oxygen <=> L-Noradrenaline + 2 Monodehydroascorbate + H2O (R02535, EC 1.14.17.1). Catalysed by dopamine beta-monooxygenase: 111684501.
Step 4: L-Noradrenaline <=> L-Adrenaline. Reaction R02533.

Keratan sulfate degradation (module M00079, partly present)
Step 1: Keratan sulfate <=> (Gal)2 (GlcNAc)2 (S)3. Reaction R07805.
Step 2: (Gal)2 (GlcNAc)2 (S)3 <=> (Gal)2 (GlcNAc)2 (S)2. Reaction R07806.
Step 3: (Gal)2 (GlcNAc)2 (S)2 <=> (Gal)1 (GlcNAc)2 (S)2. G01977 + H2O <=> G13073 + D-Galactose (R07807, EC 3.2.1.23). Catalysed by beta-galactosidase: 111675028, 111675032, 111675449.
Step 4: (Gal)1 (GlcNAc)2 (S)2 <=> (Gal)1 (GlcNAc)2 (S)1. G13073 + H2O <=> G13074 + Sulfate (R07808, EC 3.1.6.14). Catalysed by N-acetylglucosamine-6-sulfatase: 111691039.
Step 5: (Gal)1 (GlcNAc)2 (S)1 <=> (Gal)1 (GlcNAc)1 (S)1. G13074 + H2O <=> G01391 + N-Acetyl-D-glucosamine (R07809, EC 3.2.1.52). Catalysed by hexosaminidase: Hexo2 (111674777), Hexo1 (111675132), 111683844.
* Alternative to steps 4-5: (Gal)1 (GlcNAc)2 (S)2 <=> (Gal)1 (GlcNAc)1 (S)1. G13073 + H2O <=> G01391 + N-Acetyl-D-glucosamine 6-sulfate (R07810, EC 3.2.1.52). Catalysed by hexosaminidase: Hexo2, Hexo1, 111683844.

Lipoic acid biosynthesis, plants and bacteria, octanoyl-ACP => dihydrolipoyl-E2/H (module M00881, partly present)
Step 1: Octanoyl-[acp] <=> [Lipoyl-carrier protein E2]-N6-octanoyl-L-lysine. Octanoyl-[acp] + Lipoyl-carrier protein E2 <=> [Lipoyl-carrier protein E2]-N6-octanoyl-L-lysine + Acyl-carrier protein (R12427, EC 2.3.1.181). Catalysed by lipoyltransferase 1: Lipt1.
Step 2: [Lipoyl-carrier protein E2]-N6-octanoyl-L-lysine <=> Enzyme N6-(dihydrolipoyl)lysine. [Lipoyl-carrier protein E2]-N6-octanoyl-L-lysine + [Fe-S] cluster scaffold protein carrying a [4Fe-4S]2+ cluster + 2 S-Adenosyl-L-methionine + 2 Reduced [2Fe-2S] ferredoxin + 8 H+ <=> Enzyme N6-(dihydrolipoyl)lysine + [Fe-S] cluster scaffold protein + 2 Hydrogen sulfide + 4 Fe2+ + 2 L-Methionine + 2 5'-Deoxyadenosine + 2 Oxidized [2Fe-2S] ferredoxin (R12423, EC 2.8.1.8). Catalysed by lipoyl synthase: Las.
Step 3: From the substrate of step 1: Octanoyl-[acp] <=> [Glycine cleavage system H]-N6-octanoyl-L-lysine. Reaction R12428 (Lipt2), as in step 1 of module M00883.
Step 4: [Glycine cleavage system H]-N6-octanoyl-L-lysine <=> Dihydrolipoylprotein. Reaction R12424 (Las), as in step 2 of module M00883.

Ornithine-ammonia cycle (module M00978, partly present)
Step 1: Ammonia <=> L-Glutamine. ATP + L-Glutamate + Ammonia <=> ADP + Orthophosphate + L-Glutamine (R00253, EC 6.3.1.2). Catalysed by glutamine synthetase: Gs1 (111676413), Gs2 (111678606).
